One subsystem of sf301 (PaulineGHG/aucomana), a genome-scale metabolic model of an organism or community that the file does not name: 6 reactions and 7 genes.

1. homoserine kinase
   L-homoserine + ATP → H+ + O-phospho-L-homoserine + ADP  (cytosol)
   Genes: (SF3930) or (SF0003)

2. cystathionine gamma-synthase
   L-cysteine + O-phospho-L-homoserine → L-cystathionine + phosphate  (cytosol)
   Genes: SF4017

3. cystathionine beta-lyase; maltose regulon modulator
   L-cystathionine → 2-aminoprop-2-enoate + L-homocysteine  (cytosol)
   Genes: (SF3053) or (SF1647)

4. RXN-15124
   2-aminoprop-2-enoate → 2-iminopropanoate  (cytosol)

5. RXN-15127
   2-iminopropanoate + H2O → pyruvate + ammonium  (cytosol)

6. tetrahydropteroyltriglutamate methyltransferase
   5-methyltetrahydropteroyl tri-L-glutamate + L-homocysteine → tetrahydropteroyl tri-L-glutamate + L-methionine  (cytosol)
   Genes: (SF4085) or (SF3907)

Subsystem: L-methionine biosynthesis II (plants)